Purine synthesis in Homo sapiens
Subsystem of enterocyte_VMH_v2 (Anna-cell/mimeco), a genome-scale metabolic model of Homo sapiens. It holds 3 reactions and 1 gene.
The model file names no subsystems; reactions are grouped by the subsystem or pathway that their identifiers have in BiGG, VMH, KEGG or MetaCyc, so a group may be only a fragment of its pathway.

1. adenosine kinase
   Adenosine + GTP → proton + AMP + GDP  (cytosol)

2. adenosine kinase
   Adenosine + dGTP → proton + AMP + dGDP  (cytosol)

3. phosphoribosylaminoimidazolesuccinocarboxamide synthase
   ATP(4-) + L-aspartate(1-) + 5-amino-1-(5-phospho-D-ribosyl)imidazole-4-carboxylate ⇌ proton + ADP + hydrogenphosphate + (S)-2-[5-Amino-1-(5-phospho-D-ribosyl)imidazole-4-carboxamido]succinate  (cytosol)
   Genes: PAICS